Glycerolipid metabolism in an organism or community that the file does not name
Subsystem of 1496.5999.PATRIC.KEGGprot.bhi (csbl/cdifficile_diet_interactions), a genome-scale metabolic model of an organism or community that the file does not name. It holds 7 reactions and 13 genes.
The model file names no subsystems; reactions are grouped by the subsystem or pathway that their identifiers have in BiGG, VMH, KEGG or MetaCyc, so a group may be only a fragment of its pathway.
Identifiers like cdf:CD630_22060 are KEGG genes, often of other species, which seem to stand in for this genome's matching genes.

1. D-Glyceraldehyde:Nad+ Oxidoreductase, EC 1.2.1.3
   D-Glyceraldehyde + H2O + NAD → Glycerate + NADH + 2 H+  (cytosol)
   Genes: cdf:CD630_22060

2. Acyl-Coa:1,2-Diacyl-Sn-Glycerol O-Acyltransferase, EC 2.3.1.20
   Triglyceride + CoA ⇌ 1,2-Diacyl-sn-glycerol + Acyl-CoA  (cytosol)
   Genes: sals:SLNWT_5536

3. ATP:1,2-diacylglycerol 3-phosphotransferase, EC 2.7.1.107
   ATP + 1,2-Diacyl-sn-glycerol ⇌ ADP + H+ + 1,2-diacyl-sn-glycerol 3-phosphate  (cytosol)
   Genes: apr:Apre_0330 or pdc:CDIF630_02283 or cdf:CD630_24390

4. UDPglucose:1,2-diacylglycerol 3-D-glucosyltransferase, EC 2.4.1.157, 2.4.1.336
   UDP-glucose + 1,2-Diacyl-sn-glycerol ⇌ Glcbeta1->3acyl2Gro + UDP  (cytosol)
   Genes: cdc:CD196_1208 or tnr:Thena_0183 or tur:AT726_09390 or cdf:CD630_00190 or mpz:Marpi_0366

5. Diglucosyl diacylglycerol synthase, EC 2.4.1.-, 2.4.1.315
   Glcbeta1->3acyl2Gro + UDP-glucose ⇌ Diglucosyl-diacylglycerol + UDP  (cytosol)
   Genes: cdc:CD196_1208 or tur:AT726_09390 or cdf:CD630_00190

6. Monoacylglycerol Acylhydrolase, EC 3.1.1.23, 3.1.1.79
   Glyceride + H2O ⇌ Carboxylic acid + H+ + Glycerol  (cytosol)
   Genes: pob:LPB03_09055

7. ATP:glycerol 3-phosphotransferase, EC 2.7.1.30
   ATP + Glycerol ⇌ ADP + H+ + Glycerol-3-phosphate  (cytosol)
   Genes: cdc:CD196_1250 or cdf:CD630_07410

Genes: cdf:CD630_22060, sals:SLNWT_5536, apr:Apre_0330, pdc:CDIF630_02283, cdf:CD630_24390, cdc:CD196_1208, tur:AT726_09390, cdf:CD630_00190, tnr:Thena_0183, mpz:Marpi_0366, cdc:CD196_1250, cdf:CD630_07410, pob:LPB03_09055